One subsystem of 28127.0 (lanl/friendlyNets), a genome-scale metabolic model of Hoylesella buccalis: 12 reactions and 10 genes.
The model file names no subsystems; reactions are grouped by the subsystem or pathway that their identifiers have in BiGG, VMH, KEGG or MetaCyc, so a group may be only a fragment of its pathway.

1. acetyl-CoA:L-serine O-acetyltransferase, EC 2.3.1.30
   Acetyl-CoA + L-Serine → CoA + O-Acetyl-L-serine  (cytosol)
   Genes: UEA62921.1

2. O3-acetyl-L-serine:hydrogen-sulfide 2-amino-2-carboxyethyltransferase, EC 2.5.1.47, 2.5.1.65
   H2S + O-Acetyl-L-serine → Acetate + L-Cysteine  (cytosol)
   Genes: UEA64148.1

3. L-Cysteine:2-oxoglutarate aminotransferase, EC 2.6.1.1, 2.6.1.3
   2-Oxoglutarate + L-Cysteine ⇌ Mercaptopyruvate + L-Glutamate  (cytosol)
   Genes: UEA62279.1 or UEA63395.1 or UEA61928.1

4. O-Succinyl-L-homoserine succinate-lyase (adding cysteine), EC 2.5.1.48, 4.2.99.9
   L-Cysteine + O-Succinyl-L-homoserine ⇌ (2R)-2-azaniumyl-4-{[(2R)-2-azaniumyl-2-carboxylatoethyl]sulfanyl}butanoate + Succinate + H+  (cytosol)
   Genes: UEA62015.1

5. Methylthioadenosine methylthioribohydrolase, EC 3.2.2.16, 3.2.2.9
   5-Methylthioadenosine + H2O ⇌ Adenine + 5-Methylthio-D-ribose  (cytosol)
   Genes: UEA62932.1 and UEA62932.1

6. S-Adenosyl-L-homocysteine homocysteinylribohydrolase, EC 3.2.2.9
   S-Adenosyl-homocysteine + H2O ⇌ Adenine + S-Ribosylhomocysteine  (cytosol)
   Genes: UEA62932.1

7. ATP:L-methionine S-adenosyltransferase, EC 2.5.1.6
   L-Methionine + H2O + ATP → S-Adenosyl-L-methionine + Phosphate + PPi + H+  (cytosol)
   Genes: UEA63730.1

8. O-acetyl-L-homoserine:hydrogen sulfide S-(3-amino-3-carboxypropyl)transferase, EC 2.5.1.49, 4.2.99.10
   H2S + O-Acetyl-L-homoserine → Acetate + Homocysteine  (cytosol)
   Genes: UEA62015.1

9. Succinyl-CoA:L-homoserine O-succinyltransferase, EC 2.3.1.46
   Succinyl-CoA + L-Homoserine → CoA + O-Succinyl-L-homoserine  (cytosol)
   Genes: UEA64286.1

10. O4-succinyl-L-homoserine:hydrogen sulfide S-(3-amino-3-carboxypropyl)transferase, EC 2.5.1.-, 2.5.1.48
   O-Succinyl-L-homoserine + H2S → Succinate + Homocysteine  (cytosol)
   Genes: UEA62015.1

11. O-acetyl-L-homoserine acetate-lyase (L-homocysteine forming)
   O-Acetyl-L-homoserine + H2S2O3 + trdrd → Acetate + H+ + Sulfite + Homocysteine + trdox  (cytosol)
   Genes: UEA62015.1

12. L-methionine:oxidized-thioredoxin S-oxidoreductase, EC 1.8.4.13, 1.8.4.14
   H2O + L-Methionine + trdox ⇌ L-Methionine S-oxide + trdrd  (cytosol)
   Genes: UEA63368.1

Genes: UEA62921.1, UEA62932.1, UEA64148.1, UEA62015.1, UEA63730.1, UEA62279.1, UEA63395.1, UEA61928.1, UEA63368.1, UEA64286.1

Subsystem: Cysteine and methionine metabolism